1033736.3 (emmamglass/ProbioticsAndWomensHealth): Nicotinate and nicotinamide metabolism
Organism: Brevibacterium senegalense
15 reactions and 19 genes.
The model file names no subsystems; reactions are grouped by the subsystem or pathway that their identifiers have in BiGG, VMH, KEGG or MetaCyc, so a group may be only a fragment of its pathway.
The model names genes by KEGG entries, such as ams:AMIS_66040. These are probably homologs, not this organism's own genes.

reaction | equation | compartment | EC | gene rule | PMID
rxn38696_c: Rxnbwi-19.X | ATP + NAD <=> NADP + ADP + H+ | cytosol | 2.7.1.23 | ams:AMIS_66040 or bri:FDF13_13040 | -
rxn20661_c: Quinolinate Synthase | Iminoaspartate + Glycerone-phosphate => Quinolinate + 2 H2O + Phosphate + H+ | cytosol | 2.5.1.72 | saga:M5M_19155 | -
rxn38181_c: NAD diphosphatase | H2O + NAD => AMP + 2 H+ + Nicotinamide ribonucleotide | cytosol | 3.6.1.22, 3.6.1.9 | blut:EW640_04995 or blut:EW640_06280 | -
rxn30860_c: Nicotinamide ribonucleotide phosphohydrolase | Nicotinamide ribonucleotide + H2O <=> N-Ribosylnicotinamide + Phosphate | cytosol | 3.1.3.5 | cej:GC089_00705 or bih:BIP78_1623 or blin:BLSMQ_0794 or bri:FDF13_07010 or arth:C3B78_08995 | -
rxn01646_c: N-Ribosylnicotinamide:orthophosphate ribosyltransferase | Phosphate + N-Ribosylnicotinamide <=> H+ + Nicotinamide + Ribose 1-phosphate | cytosol | 2.4.2.1 | bri:FDF13_07250 | -
rxn38280_c: Nicotinamidase | Nicotinamide + H2O <=> NH3 + Niacin | cytosol | 3.5.1.19, 3.5.1.4 | mprt:ET475_01355 | -
rxn31946_c: Nicotinate Phosphoribosyltransferase | PPi + Nicotinate ribonucleotide <=> PRPP + Niacin | cytosol | 2.4.2.11 | aaxa:NCTC10138_01451 or blut:EW640_06435 | -
rxn01647_c: Nicotinate D-ribonucleoside:orthophosphate ribosyltransferase | Nicotinate D-ribonucleoside + Phosphate <=> H+ + Niacin + Ribose 1-phosphate | cytosol | 2.4.2.1 | bri:FDF13_07250 | -
rxn01669_c: Nicotinamide-D-ribonucleotide amidohydrolase | H2O + Nicotinamide ribonucleotide <=> NH3 + Nicotinate ribonucleotide | cytosol | 3.5.1.42 | bri:FDF13_13405 | -
rxn02400_c: Nicotinate D-ribonucleotide phosphohydrolase | Nicotinate ribonucleotide + H2O => Nicotinate D-ribonucleoside + Phosphate | cytosol | 3.1.3.5 | cej:GC089_00705 or bih:BIP78_1623 or blin:BLSMQ_0794 or bri:FDF13_07010 or arth:C3B78_08995 | -
rxn02154_c: Deamino-NAD+ nucleotidohydrolase | H2O + Deamido-NAD <=> AMP + 2 H+ + Nicotinate ribonucleotide | cytosol | 3.6.1.22, 3.6.1.9 | blut:EW640_04995 or blut:EW640_06280 | -
rxn35310_c: Atp:Nicotinamide-Nucleotide Adenylyltransferase, Nucleus | ATP + Nicotinate ribonucleotide => PPi + Deamido-NAD | cytosol | 2.7.7.1, 2.7.7.18 | bri:FDF13_09720 or mul:MUL_3692 | -
rxn32216_c: Nad(+) Synthetase | Deamido-NAD + ATP + NH3 => NAD + PPi + AMP + 2 H+ | cytosol | 6.3.1.5, 6.3.5.1 | bly:A2T55_10235 | -
rxn35311_c: Atp:Nicotinamide-Nucleotide Adenylyltransferase, Nucleus | ATP + Nicotinamide ribonucleotide <=> NAD + PPi | cytosol | 2.7.7.1, 2.7.7.18 | bri:FDF13_09720 or mul:MUL_3692 | -
rxn02204_c: Methylitaconate delta2-delta3-isomerase | Methylitaconate <=> Dimethylmaleic acid | cytosol | 5.3.3.6 | dku:Desku_3124 | -